AGORA2 Escherichia coli NCCP15657: Fluorobenzoate degradation
Organism: Escherichia coli NCCP15657
3 reactions and 1 gene.

1. 3-fluorocyclohexadiene-cis,cis-1,2-diol-1-carboxylate:NAD+oxidoreductase (decarboxylating) (3FCHDCOR)
   3-Fluorocyclohexadiene-cis,cis-1,2-diol-1-carboxylate + NAD+ => 3-Fluorocatechol + CO2 + NADH  (cytosol)
   Genes: WP_000347633.1

2. 4-fluorocyclohexadiene-cis,cis-1,2-diol-1-carboxylate:NAD+oxidoreductase (decarboxylating) (4FCHDCOR)
   4-Fluorocyclohexadiene-cis,cis-1,2-diol-1-carboxylate + NAD+ <=> 4-Fluorocatechol + CO2 + NADH  (cytosol)
   Genes: WP_000347633.1

3. 5-Fluorocyclohexadiene-cis,cis-1,2-diol-1-carboxylate:NAD+oxidoreductase (decarboxylating) (5FCHDCOR)
   5-Fluorocyclohexadiene-cis,cis-1,2-diol-1-carboxylate + NAD+ <=> 4-Fluorocatechol + CO2 + NADH  (cytosol)
   Genes: WP_000347633.1